585528.19 (emmamglass/Gardnerella_Pangenome): Amino sugar and nucleotide sugar metabolism
Organism: Gardnerella vaginalis ATCC 14018 = JCM 11026
14 reactions and 13 genes.
The model file names no subsystems; reactions are grouped by the subsystem or pathway that their identifiers have in BiGG, VMH, KEGG or MetaCyc, so a group may be only a fragment of its pathway.
The model names genes by KEGG entries, such as acel:acsn021_26320. These are probably homologs, not this organism's own genes.

1. chitobiose N-acetylglucosaminohydrolase (rxn15005_c), EC 3.2.1.52
   Chitobiose + H2O ⇌ 2 N-Acetyl-beta-D-glucosamine  (cytosol)
   Genes: acel:acsn021_26320 or gdj:Gdia_1396 or vig:BKP57_05100

2. Udp-4-Deoxy-4-Formamido-L-Arabinose:Undecaprenyl-Phosphate 4-Deoxy-4-Formamido-L-Arabinosyltransferase (rxn07476_c), EC 2.4.2.-, 2.7.8.30
   Undecaprenylphosphate + UDP-L-Ara4FN + H+ ⇌ Undecaprenyl phosphate alpha-L-Ara4FN + UDP  (cytosol)
   Genes: pmai:CF386_10915

3. UDP-N-acetylmuramate:NADP+ oxidoreductase (rxn02285_c), EC 1.1.1.158, 1.3.1.98
   NADP + UDP-MurNAc ⇌ NADPH + H+ + UDP-N-acetylglucosamine enolpyruvate  (cytosol)
   Genes: gvg:HMPREF0421_21297

4. UDP-N-acetylmuramate:NADP+ oxidoreductase (rxn02284_c), EC 1.1.1.158, 1.3.1.98
   UDP-MurNAc + NAD ⇌ NADH + H+ + UDP-N-acetylglucosamine enolpyruvate  (cytosol)
   Genes: gvg:HMPREF0421_21297

5. [1,4-(N-Acetyl-beta-D-glucosaminyl)]n glycanohydrolase (rxn06152_c), EC 3.2.1.14
   H2O ⇌ N-Acetyl-D-glucosaminide  (cytosol)
   Genes: roc:HF520_08005

6. [1,4-(N-Acetyl-beta-D-glucosaminyl)]n glycanohydrolase (rxn15160_c), EC 3.2.1.14
   H2O → N-Acetyl-beta-D-glucosamine  (cytosol)
   Genes: roc:HF520_08005

7. Phosphoglucosamine Mutase (rxn32450_c), EC 5.4.2.10
   D-Glucosamine phosphate ⇌ D-Glucosamine1-phosphate  (cytosol)
   Genes: gvg:HMPREF0421_20430

8. Glucosamine-1-Phosphate N-Acetyltransferase (rxn30020_c), EC 2.3.1.157
   Acetyl-CoA + D-Glucosamine1-phosphate → CoA + H+ + N-Acetyl-D-glucosamine1-phosphate  (cytosol)
   Genes: gvg:HMPREF0421_20975

9. Udp-N-Acetylglucosamine Diphosphorylase (rxn30068_c), EC 2.7.7.23
   N-Acetyl-D-glucosamine1-phosphate + UTP ⇌ PPi + UDP-N-acetylglucosamine  (cytosol)
   Genes: gvg:HMPREF0421_20975

10. Phosphoenolpyruvate:Udp-N-Acetyl-D-Glucosamine 1-Carboxyvinyl-Transferase (rxn00461_c), EC 2.5.1.7
   UDP-N-acetylglucosamine + Phosphoenolpyruvate → UDP-N-acetylglucosamine enolpyruvate + Phosphate  (cytosol)
   Genes: gvh:HMPREF9231_1225

11. N-Acetyl-D-glucosamine 6-phosphate 2-epimerase (rxn01506_c), EC 5.1.3.9
   N-Acetyl-D-glucosamine 6-phosphate ⇌ N-Acetylmannosamine 6-phosphate  (cytosol)
   Genes: gvg:HMPREF0421_20175

12. Glucosamine-Phosphate N-Acetyltransferase (rxn33205_c), EC 2.3.1.4
   Acetyl-CoA + D-Glucosamine phosphate → CoA + H+ + N-Acetyl-D-glucosamine 6-phosphate  (cytosol)
   Genes: taa:NMY3_00921

13. N-Acetyl-D-glucosamine-6-phosphate amidohydrolase (rxn01484_c), EC 3.5.1.25
   H2O + N-Acetyl-D-glucosamine 6-phosphate ⇌ Acetate + D-Glucosamine phosphate  (cytosol)
   Genes: gvg:HMPREF0421_20182

14. D-Glucosamine-6-Phosphate Aminohydrolase (Ketol Isomerizing) (rxn15061_c), EC 3.5.99.6
   H2O + D-Glucosamine phosphate ⇌ NH3 + 6-O-phosphonato-beta-D-fructofuranose  (cytosol)
   Genes: gvh:HMPREF9231_0060

Genes: gvg:HMPREF0421_20430, gvg:HMPREF0421_20175, taa:NMY3_00921, acel:acsn021_26320, gdj:Gdia_1396, vig:BKP57_05100, gvh:HMPREF9231_1225, pmai:CF386_10915, gvg:HMPREF0421_21297, roc:HF520_08005, gvg:HMPREF0421_20975, gvh:HMPREF9231_0060, gvg:HMPREF0421_20182